One subsystem of SGB_021 (petemeng/metagenomics-best-practices), a genome-scale metabolic model of an organism or community that the file does not name: 5 reactions and 1 gene.

1. GTP 7,8-8,9-dihydrolase, EC 3.5.4.16
   H2O + GTP => 2 H+ + Formate + 7,8-Dihydroneopterin 3'-triphosphate  (cytosol)
   Genes: SGB_021__k141_40377_4

2. formamidopyrimidine nucleoside triphosphate amidohydrolase, EC 3.5.4.16
   H2O + Formamidopyrimidine nucleoside triphosphate <=> H+ + Formate + 2,5-Diaminopyrimidine nucleoside triphosphate  (cytosol)
   Genes: SGB_021__k141_40377_4

3. 2,5-Diaminopyrimidine nucleoside triphosphate mutase, EC 3.5.4.16
   2,5-Diaminopyrimidine nucleoside triphosphate <=> 2,5-Diamino-6-(5'-triphosphoryl-3',4'-trihydroxy-2'-oxopentyl)- amino-4-oxopyrimidine  (cytosol)
   Genes: SGB_021__k141_40377_4

4. 2-Amino-4-hydroxy-6-(erythro-1,2,3-trihydroxypropyl) dihydropteridine triphosphate hydrolase, EC 3.5.4.16
   2,5-Diamino-6-(5'-triphosphoryl-3',4'-trihydroxy-2'-oxopentyl)- amino-4-oxopyrimidine => H2O + 7,8-Dihydroneopterin 3'-triphosphate  (cytosol)
   Genes: SGB_021__k141_40377_4

5. GTP 8,9-hydrolase, EC 3.5.4.16
   H2O + GTP => H+ + Formamidopyrimidine nucleoside triphosphate  (cytosol)
   Genes: SGB_021__k141_40377_4

Subsystem: 6-hydroxymethyl-dihydropterin diphosphate biosynthesis IV (Plasmodium)